One subsystem of SRR9206015.asm1 (Gibbons-Lab/2021_microbiome_course_data), a genome-scale metabolic model of an organism or community that the file does not name: 5 reactions and 5 genes.
The model file names no subsystems; reactions are grouped by the subsystem or pathway that their identifiers have in BiGG, VMH, KEGG or MetaCyc, so a group may be only a fragment of its pathway.

1. Malic enzyme (NAD), EC 1.1.1.38, 1.1.1.39
   L-Malate + Nicotinamide adenine dinucleotide => CO2 + Nicotinamide adenine dinucleotide - reduced + Pyruvate  (cytosol)
   Genes: k141_2913_94

2. Malic enzyme (NADP), EC 1.1.1.40
   L-Malate + Nicotinamide adenine dinucleotide phosphate => CO2 + Nicotinamide adenine dinucleotide phosphate - reduced + Pyruvate  (cytosol)
   Genes: k141_2913_94

3. Inorganic diphosphatase, EC 3.6.1.1
   H2O + Diphosphate => H+ + 2 Phosphate  (cytosol)
   Genes: k141_3023_36 or k141_3574_150 or k141_543_16

4. Inorganic triphosphatase, EC 3.6.1.25
   H2O + Inorganic triphosphate => H+ + Phosphate + Diphosphate  (cytosol)
   Genes: k141_543_16

5. Phosphoenolpyruvate carboxykinase, EC 4.1.1.49
   ATP + Oxaloacetate => ADP + CO2 + Phosphoenolpyruvate  (cytosol)
   Genes: k141_2885_29

Genes: k141_2913_94, k141_3023_36, k141_3574_150, k141_543_16, k141_2885_29

Subsystem: Anaplerotic Reactions